C5-Branched dibasic acid metabolism - Bifidobacterium animalis subsp. lactis Bl12
KEGG pathway bani00660
Organism: Bifidobacterium animalis subsp. lactis Bl12 (Prokaryotes > Bacteria > Actinomycetota > Bifidobacterium)
The steps and any description are KEGG's general ones. This genome's genes are matched to them by orthology.
Class: Metabolism > Carbohydrate metabolism

[Isoleucine biosynthesis, pyruvate => 2-oxobutanoate (module M00535, partly present)]
1) Pyruvate => (R)-2-Methylmalate. Reaction R07399. No gene is listed for this step.
2) (R)-2-Methylmalate <=> 2-Methylmaleate. (R)-2-Methylmalate <=> 2-Methylmaleate + H2O (R03896, EC 4.2.1.35). Catalysed by 3-isopropylmalate/(R)-2-methylmalate dehydratase large subunit: leuC (BL12_01215); 3-isopropylmalate/(R)-2-methylmalate dehydratase small subunit: leuD (BL12_01220).
3) 2-Methylmaleate <=> D-erythro-3-Methylmalate. 2-Methylmaleate + H2O <=> D-erythro-3-Methylmalate (R03898, EC 4.2.1.35). Catalysed by 3-isopropylmalate/(R)-2-methylmalate dehydratase large subunit: leuC; 3-isopropylmalate/(R)-2-methylmalate dehydratase small subunit: leuD.
4) D-erythro-3-Methylmalate <=> 2-Oxobutanoate. 2-Oxobutanoate + CO2 + NADH + H+ <=> D-erythro-3-Methylmalate + NAD+ (R00994, EC 1.1.1.85). Catalysed by 3-isopropylmalate dehydrogenase: BL12_06825.

[Further reactions]
- Pyruvate => (S)-2-Acetolactate. (S)-2-Acetolactate + CO2 <=> 2 Pyruvate (R00226, EC 2.2.1.6). Catalysed by acetolactate synthase I/II/III large subunit: BL12_01390; acetolactate synthase I/III small subunit: ilvN (BL12_01385).
- Itaconate <=> Itaconyl-CoA. ATP + Itaconate + CoA <=> ADP + Orthophosphate + Itaconyl-CoA (R02404, EC 6.2.1.5). Catalysed by succinyl-CoA synthetase alpha subunit: sucD (BL12_04080); succinyl-CoA synthetase beta subunit: sucC (BL12_04085).
